Generated by homology with MetaCyc database (JunGeng/Microbiota-D3): guanosine nucleotides degradation III
Organism: Anaerostipes caccae L1-92
3 reactions and 5 genes.

- guanosine + phosphate ⇌ guanine + alpha-D-ribose-1-phosphate in the system. guanosine phosphorylase (EC 2.4.2.15, 2.4.2.1), encoded by LCQ53_RS15450.
- guanine + H+ + H2O → ammonium + xanthine in the system. guanine deaminase (EC 3.5.4.3), encoded by WP_006568853.1.
- NAD+ + H2O + xanthine ⇌ NADH + H+ + urate in the system. xanthine:NAD+ oxidoreductase;xanthine dehydrogenase (EC 1.17.1.4), encoded by WP_006565609.1 or WP_006565610.1 or WP_006565611.1.